KBase model GCF_000025605.1: Reactions with no subsystem (part 1 of 2)
Organism: Thermocrinis albus DSM 14484
191 reactions and 150 genes.

1. FACOAL160(ISO) (rxn05250_c0), EC 6.2.1.3
   ATP + CoA + fa6 => PPi + AMP + fa6coa  (cytosol)
   Genes: THAL_RS01820

2. isohexadecanoyl-1-acylglycerol-3-phosphate O-acyltransferase (rxn10219_c0), EC 2.3.1.51
   fa6coa + 1-isohexadecanoyl-sn-glycerol 3-phosphate => CoA + H+ + 1,2-diisohexadecanoyl-sn-glycerol 3-phosphate  (cytosol)
   Genes: THAL_RS04925

3. isohexadecanoyl-phosphatidate cytidylyltransferase (rxn10225_c0), EC 2.7.7.41
   CTP + 1,2-diisohexadecanoyl-sn-glycerol 3-phosphate <=> PPi + H+ + CDP-1,2-diisohexadecanoylglycerol  (cytosol)
   Genes: THAL_RS02850

4. isohexadecanoyl-CDPdiacylglycerol:sn-glycerol-3-phosphate 3-phosphatidyltransferase (rxn10264_c0), EC 2.7.8.5
   Glycerol-3-phosphate + CDP-1,2-diisohexadecanoylglycerol <=> CMP + Diisohexadecanoylphosphatidylglycerophosphate  (cytosol)
   Genes: THAL_RS04550 and THAL_RS03670 and THAL_RS02595 and THAL_RS01385 and THAL_RS03570

5. isohexadecanoyl-Phosphatidylglycerophosphate phosphohydrolase (rxn10270_c0), EC 3.1.3.27
   H2O + Diisohexadecanoylphosphatidylglycerophosphate => Phosphate + H+ + Diisohexadecanoylphosphatidylglycerol  (cytosol)
   Genes: THAL_RS02600

6. isohexadecanoyl-glycerol-3-phosphate O-acyltransferase (rxn10210_c0), EC 2.3.1.15
   Glycerol-3-phosphate + fa6coa => CoA + 1-isohexadecanoyl-sn-glycerol 3-phosphate  (cytosol)
   Genes: THAL_RS00950 and THAL_RS04570

7. 14-methyl-pentadecanoyl-ACP:[acyl-carrier-protein] transferase (rxn05456_c0), EC 2.3.1.0
   CoA + 2 H+ + 14-methyl-pentadecanoyl-ACP <=> fa6coa + ACP  (cytosol)
   Genes: THAL_RS05470

8. [Acyl-carrier-protein] acetyltransferase (rxn05457_c0)
   CoA + Myristoyl-ACP <=> Myristoyl-CoA + ACP  (cytosol)
   Genes: THAL_RS05470

9. myristoyl-glycerol-3-phosphate O-acyltransferase (rxn10203_c0), EC 2.3.1.15
   Glycerol-3-phosphate + Myristoyl-CoA => CoA + 1-tetradecanoyl-sn-glycerol 3-phosphate  (cytosol)
   Genes: THAL_RS00950 and THAL_RS04570

10. myristoyl-1-acylglycerol-3-phosphate O-acyltransferase (rxn10212_c0), EC 2.3.1.51
   H+ + Myristoyl-CoA + 1-tetradecanoyl-sn-glycerol 3-phosphate => CoA + 1,2-ditetradecanoyl-sn-glycerol 3-phosphate  (cytosol)
   Genes: THAL_RS04925

11. stearyl-ACP:[acyl-carrier-protein] transferase (rxn05459_c0), EC 2.3.1.3
   CoA + H+ + Octodecanoyl-ACP <=> strcoa + ACP  (cytosol)
   Genes: THAL_RS05470

12. stearoyl-1-acylglycerol-3-phosphate O-acyltransferase (rxn10213_c0), EC 2.3.1.51
   H+ + strcoa + 1-octadecanoyl-sn-glycerol 3-phosphate => CoA + 1,2-dioctadecanoyl-sn-glycerol 3-phosphate  (cytosol)
   Genes: THAL_RS04925

13. 13-methyl-tetra-decanoyl-ACP:[acyl-carrier-protein] transferase (rxn05453_c0), EC 2.3.1.0
   CoA + 2 H+ + 13-methyl-tetra-decanoyl-ACP <=> fa3coa + ACP  (cytosol)
   Genes: THAL_RS05470

14. isopentadecanoyl-glycerol-3-phosphate O-acyltransferase (rxn10208_c0), EC 2.3.1.15
   Glycerol-3-phosphate + fa3coa => CoA + 1-isopentadecanoyl-sn-glycerol 3-phosphate  (cytosol)
   Genes: THAL_RS00950 and THAL_RS04570

15. isopentadecanoyl-1-acylglycerol-3-phosphate O-acyltransferase (rxn10217_c0), EC 2.3.1.51
   fa3coa + 1-isopentadecanoyl-sn-glycerol 3-phosphate => CoA + H+ + 1,2-diisopentadecanoyl-sn-glycerol 3-phosphate  (cytosol)
   Genes: THAL_RS04925

16. isopentadecanoyl-phosphatidate cytidylyltransferase (rxn10223_c0), EC 2.7.7.41
   CTP + 1,2-diisopentadecanoyl-sn-glycerol 3-phosphate <=> PPi + H+ + CDP-1,2-diisopentadecanoylglycerol  (cytosol)
   Genes: THAL_RS02850

17. isopentadecanoyl-CDPdiacylglycerol:sn-glycerol-3-phosphate 3-phosphatidyltransferase (rxn10262_c0), EC 2.7.8.5
   Glycerol-3-phosphate + CDP-1,2-diisopentadecanoylglycerol <=> CMP + Diisopentadecanoylphosphatidylglycerophosphate  (cytosol)
   Genes: THAL_RS04550 and THAL_RS03670 and THAL_RS02595 and THAL_RS01385 and THAL_RS03570

18. isopentadecanoyl-Phosphatidylglycerophosphate phosphohydrolase (rxn10268_c0), EC 3.1.3.27
   H2O + Diisopentadecanoylphosphatidylglycerophosphate => Phosphate + H+ + Diisopentadecanoylphosphatidylglycerol  (cytosol)
   Genes: THAL_RS02600

19. 2-methylbutanoyl-CoA:[acyl-carrier-protein] transferase (rxn05358_c0), EC 2.3.1.0
   2-Methylbutyryl-CoA + ACP <=> CoA + H+ + 2-methylbutyryl-ACP  (cytosol)
   Genes: THAL_RS05470

20. 4-methyl-3-oxo-hexanoyl-ACP:malonyl-[acyl-carrier-protein] C-acyltransferase (decarboxylating) (rxn05359_c0), EC 2.3.1.0
   Malonyl-acyl-carrierprotein- + 2-methylbutyryl-ACP => CO2 + ACP + 4-methyl-3-oxo-hexanoyl-ACP  (cytosol)
   Genes: THAL_RS00475 and THAL_RS04575

21. 2-methylpropionyl-CoA:[acyl-carrier-protein] transferase (rxn05408_c0), EC 2.3.1.0
   Isobutyryl-CoA + ACP <=> CoA + H+ + isobutyryl-ACP  (cytosol)
   Genes: THAL_RS05470

22. 2-methylpropionyl-ACP:malonyl-[acyl-carrier-protein] C-acyltransferase (decarboxylating) (rxn05409_c0), EC 2.3.1.0
   Malonyl-acyl-carrierprotein- + isobutyryl-ACP => CO2 + ACP + 4-methyl-3-oxo-pentanoyl-ACP  (cytosol)
   Genes: THAL_RS00475 and THAL_RS04575

23. 14-methyl-hexa-decanoyl-ACP:[acyl-carrier-protein] transferase (rxn05452_c0), EC 2.3.1.0
   CoA + 2 H+ + 14-methyl-hexa-decanoyl-ACP <=> fa12coa + ACP  (cytosol)
   Genes: THAL_RS05470

24. anteisoheptadecanoyl-1-acylglycerol-3-phosphate O-acyltransferase (rxn10215_c0), EC 2.3.1.51
   fa12coa + 1-anteisoheptadecanoyl-sn-glycerol 3-phosphate => CoA + H+ + 1,2-dianteisoheptadecanoyl-sn-glycerol 3-phosphate  (cytosol)
   Genes: THAL_RS04925

25. anteisoheptadecanoyl-phosphatidate cytidylyltransferase (rxn10221_c0), EC 2.7.7.41
   CTP + 1,2-dianteisoheptadecanoyl-sn-glycerol 3-phosphate <=> PPi + H+ + CDP-1,2-dianteisoheptadecanoylglycerol  (cytosol)
   Genes: THAL_RS02850

26. anteisoheptadecanoyl-CDPdiacylglycerol:sn-glycerol-3-phosphate 3-phosphatidyltransferase (rxn10260_c0), EC 2.7.8.5
   Glycerol-3-phosphate + CDP-1,2-dianteisoheptadecanoylglycerol <=> CMP + Dianteisoheptadecanoylphosphatidylglycerophosphate  (cytosol)
   Genes: THAL_RS04550 and THAL_RS03670 and THAL_RS02595 and THAL_RS01385 and THAL_RS03570

27. anteisoheptadecanoyl-Phosphatidylglycerophosphate phosphohydrolase (rxn10266_c0), EC 3.1.3.27
   H2O + Dianteisoheptadecanoylphosphatidylglycerophosphate => Phosphate + H+ + Dianteisoheptadecanoylphosphatidylglycerol  (cytosol)
   Genes: THAL_RS02600

28. anteisoheptadecanoyl-cardiolipin synthase (rxn10338_c0)
   2 Dianteisoheptadecanoylphosphatidylglycerol => Glycerol + Anteisoheptadecanoylcardiolipin (B. subtilis)  (cytosol)

29. GramNegativeBiomass auto biomass (bio1_biomass)
   35.5403 H2O + 40.1102 ATP + 0.00309647 NAD + 0.00309647 NADP + 0.00309647 CoA + 0.00309647 FAD + 0.00309647 Pyridoxal phosphate + 0.00309647 S-Adenosyl-L-methionine + 0.219088 L-Glutamate + 0.00309647 Heme + 0.00309647 Mn2+ + 0.50987 Glycine + 0.00309647 Zn2+ + 0.427934 L-Alanine + 0.135407 GTP + 0.285438 L-Lysine + 0.200831 L-Aspartate + 0.00309647 GSH + 0.00309647 Sulfate + 0.246697 L-Arginine + 0.0841036 CTP + 0.219088 L-Glutamine + 0.179456 L-Serine + 0.00309647 TPP + 0.00309647 Cu2+ + 0.127801 L-Methionine + 0.0908319 UTP + 0.00309647 Ca2+ + 0.0472019 L-Tryptophan + 0.154519 L-Phenylalanine + 0.120677 L-Tyrosine + 0.0761465 L-Cysteine + 0.00309647 Tetrahydrofolate + 0.00309647 Cl- + 0.375389 L-Leucine + 0.0170145 dATP + 0.00309647 Putrescine + 0.0792636 L-Histidine + 0.184355 L-Proline + 0.200831 L-Asparagine + 0.00309647 Co2+ + 0.352233 L-Valine + 0.211073 L-Threonine + 0.00309647 Calomide + 0.00309647 10-Formyltetrahydrofolate + 0.00309647 K+ + 0.00309647 Riboflavin + 0.0150279 dGTP + 0.00309647 Mg + 0.00309647 Spermidine + 0.241799 L-Isoleucine + 0.00309647 5-Methyltetrahydrofolate + 0.0150279 dCTP + 0.0170145 TTP + 0.00309647 Siroheme + 0.0250106 Bactoprenyl diphosphate + 0.00309647 Fe2+ + 0.00309647 fe3 + 0.00309647 ACP + 0.00309647 2-Demethylmenaquinone 8 + 0.0250106 core oligosaccharide lipid A + 0.00309647 Menaquinone 8 + 0.010648 phosphatidylethanolamine dioctadecanoyl + 0.010648 Phosphatidylglycerol dioctadecanoyl + 0.00309647 Ubiquinone-8 + 0.0250106 Peptidoglycan polymer (n subunits) + 0.010648 Diisoheptadecanoylphosphatidylethanolamine + 0.010648 Dianteisoheptadecanoylphosphatidylethanolamine + 0.010648 Diisoheptadecanoylphosphatidylglycerol + 0.010648 Dianteisoheptadecanoylphosphatidylglycerol + 0.010648 Stearoylcardiolipin (B. subtilis) + 0.010648 Isoheptadecanoylcardiolipin (B. subtilis) + 0.010648 Anteisoheptadecanoylcardiolipin (B. subtilis) + Protein biosynthesis + DNA replication + RNA transcription => 40 ADP + 39.9969 Phosphate + 0.484603 PPi + 40 H+ + 0.00309647 Dimethylbenzimidazole + 0.00309647 Cobinamide + Biomass + 0.00309647 apo-ACP + 0.0250106 Peptidoglycan polymer (n-1 subunits)  (cytosol)

30. Peptidoglycan subunit synthesis (rxn10199_c0)
   Undecaprenyl-diphospho-N-acetylmuramoyl--N-acetylglucosamine-L-ala-D-glu-meso-2-6-diaminopimeloyl-D-ala-D-ala + Peptidoglycan polymer (n-1 subunits) <=> Bactoprenyl diphosphate + Peptidoglycan polymer (n subunits)  (cytosol)
   Genes: THAL_RS06250

31. anteisoheptadecanoyl-CDPdiacylglycerol-serine O-phosphatidyltransferase (rxn10227_c0), EC 2.7.8.8
   L-Serine + CDP-1,2-dianteisoheptadecanoylglycerol => CMP + 2 H+ + Dianteisoheptadecanoylphosphatidylserine  (cytosol)

32. anteisoheptadecanoyl-phosphatidylserine decarboxylase (rxn10233_c0), EC 4.1.1.65
   2 H+ + Dianteisoheptadecanoylphosphatidylserine => CO2 + Dianteisoheptadecanoylphosphatidylethanolamine  (cytosol)

33. anteisoheptadecanoyl-glycerol-3-phosphate O-acyltransferase (rxn10206_c0), EC 2.3.1.15
   Glycerol-3-phosphate + fa12coa => CoA + 1-anteisoheptadecanoyl-sn-glycerol 3-phosphate  (cytosol)
   Genes: THAL_RS00950 and THAL_RS04570

34. 12-methyl-tetra-decanoyl-ACP:[acyl-carrier-protein] transferase (rxn05451_c0), EC 2.3.1.0
   CoA + 2 H+ + 12-methyl-tetra-decanoyl-ACP <=> fa4coa + ACP  (cytosol)
   Genes: THAL_RS05470

35. anteisopentadecanoyl-glycerol-3-phosphate O-acyltransferase (rxn10209_c0), EC 2.3.1.15
   Glycerol-3-phosphate + fa4coa => CoA + 1-anteisopentadecanoyl-sn-glycerol 3-phosphate  (cytosol)
   Genes: THAL_RS00950 and THAL_RS04570

36. anteisopentadecanoyl-1-acylglycerol-3-phosphate O-acyltransferase (rxn10218_c0), EC 2.3.1.51
   fa4coa + 1-anteisopentadecanoyl-sn-glycerol 3-phosphate => CoA + H+ + 1,2-dianteisopentadecanoyl-sn-glycerol 3-phosphate  (cytosol)
   Genes: THAL_RS04925

37. anteisopentadecanoyl-phosphatidate cytidylyltransferase (rxn10224_c0), EC 2.7.7.41
   CTP + 1,2-dianteisopentadecanoyl-sn-glycerol 3-phosphate <=> PPi + H+ + CDP-1,2-dianteisopentadecanoylglycerol  (cytosol)
   Genes: THAL_RS02850

38. anteisopentadecanoyl-CDPdiacylglycerol:sn-glycerol-3-phosphate 3-phosphatidyltransferase (rxn10263_c0), EC 2.7.8.5
   Glycerol-3-phosphate + CDP-1,2-dianteisopentadecanoylglycerol <=> CMP + Dianteisopentadecanoylphosphatidylglycerophosphate  (cytosol)
   Genes: THAL_RS04550 and THAL_RS03670 and THAL_RS02595 and THAL_RS01385 and THAL_RS03570

39. anteisopentadecanoyl-Phosphatidylglycerophosphate phosphohydrolase (rxn10269_c0), EC 3.1.3.27
   H2O + Dianteisopentadecanoylphosphatidylglycerophosphate => Phosphate + H+ + Dianteisopentadecanoylphosphatidylglycerol  (cytosol)
   Genes: THAL_RS02600

40. 12-methyl-tridecanoyl-ACP:[acyl-carrier-protein] transferase (rxn05455_c0), EC 2.3.1.0
   CoA + 2 H+ + 12-methyl-tridecanoyl-ACP <=> fa1coa + ACP  (cytosol)
   Genes: THAL_RS05470

41. isotetradecanoyl-1-acylglycerol-3-phosphate O-acyltransferase (rxn10216_c0), EC 2.3.1.51
   fa1coa + 1-isotetradecanoyl-sn-glycerol 3-phosphate => CoA + H+ + 1,2-diisotetradecanoyl-sn-glycerol 3-phosphate  (cytosol)
   Genes: THAL_RS04925

42. isotetradecanoyl-phosphatidate cytidylyltransferase (rxn10222_c0), EC 2.7.7.41
   CTP + 1,2-diisotetradecanoyl-sn-glycerol 3-phosphate <=> PPi + H+ + CDP-1,2-diisotetradecanoylglycerol  (cytosol)
   Genes: THAL_RS02850

43. isotetradecanoyl-CDPdiacylglycerol:sn-glycerol-3-phosphate 3-phosphatidyltransferase (rxn10261_c0), EC 2.7.8.5
   Glycerol-3-phosphate + CDP-1,2-diisotetradecanoylglycerol <=> CMP + Diisotetradecanoylphosphatidylglycerophosphate  (cytosol)
   Genes: THAL_RS04550 and THAL_RS03670 and THAL_RS02595 and THAL_RS01385 and THAL_RS03570

44. isotetradecanoyl-Phosphatidylglycerophosphate phosphohydrolase (rxn10267_c0), EC 3.1.3.27
   H2O + Diisotetradecanoylphosphatidylglycerophosphate => Phosphate + H+ + Diisotetradecanoylphosphatidylglycerol  (cytosol)
   Genes: THAL_RS02600

45. isotetradecanoyl-glycerol-3-phosphate O-acyltransferase (rxn10207_c0), EC 2.3.1.15
   Glycerol-3-phosphate + fa1coa => CoA + 1-isotetradecanoyl-sn-glycerol 3-phosphate  (cytosol)
   Genes: THAL_RS00950 and THAL_RS04570

46. 15-methyl-hexa-decanoyl-ACP:[acyl-carrier-protein] transferase (rxn05454_c0), EC 2.3.1.0
   CoA + 2 H+ + 15-methyl-hexa-decanoyl-ACP <=> fa11coa + ACP  (cytosol)
   Genes: THAL_RS05470

47. isoheptadecanoyl-glycerol-3-phosphate O-acyltransferase (rxn10205_c0), EC 2.3.1.15
   Glycerol-3-phosphate + fa11coa => CoA + 1-isoheptadecanoyl-sn-glycerol 3-phosphate  (cytosol)
   Genes: THAL_RS00950 and THAL_RS04570

48. isoheptadecanoyl-1-acylglycerol-3-phosphate O-acyltransferase (rxn10214_c0), EC 2.3.1.51
   fa11coa + 1-isoheptadecanoyl-sn-glycerol 3-phosphate => CoA + H+ + 1,2-diisoheptadecanoyl-sn-glycerol 3-phosphate  (cytosol)
   Genes: THAL_RS04925

49. isoheptadecanoyl-phosphatidate cytidylyltransferase (rxn10220_c0), EC 2.7.7.41
   CTP + 1,2-diisoheptadecanoyl-sn-glycerol 3-phosphate <=> PPi + H+ + CDP-1,2-diisoheptadecanoylglycerol  (cytosol)
   Genes: THAL_RS02850

50. isoheptadecanoyl-CDPdiacylglycerol:sn-glycerol-3-phosphate 3-phosphatidyltransferase (rxn10259_c0), EC 2.7.8.5
   Glycerol-3-phosphate + CDP-1,2-diisoheptadecanoylglycerol <=> CMP + Diisoheptadecanoylphosphatidylglycerophosphate  (cytosol)
   Genes: THAL_RS04550 and THAL_RS03670 and THAL_RS02595 and THAL_RS01385 and THAL_RS03570

51. isoheptadecanoyl-Phosphatidylglycerophosphate phosphohydrolase (rxn10265_c0), EC 3.1.3.27
   H2O + Diisoheptadecanoylphosphatidylglycerophosphate => Phosphate + H+ + Diisoheptadecanoylphosphatidylglycerol  (cytosol)
   Genes: THAL_RS02600

52. isoheptadecanoyl-cardiolipin synthase (rxn10337_c0)
   2 Diisoheptadecanoylphosphatidylglycerol => Glycerol + Isoheptadecanoylcardiolipin (B. subtilis)  (cytosol)

53. isoheptadecanoyl-CDPdiacylglycerol-serine O-phosphatidyltransferase (rxn10226_c0), EC 2.7.8.8
   L-Serine + CDP-1,2-diisoheptadecanoylglycerol => CMP + 2 H+ + Diisoheptadecanoylphosphatidylserine  (cytosol)

54. isoheptadecanoyl-phosphatidylserine decarboxylase (rxn10232_c0), EC 4.1.1.65
   2 H+ + Diisoheptadecanoylphosphatidylserine => CO2 + Diisoheptadecanoylphosphatidylethanolamine  (cytosol)

55. 3-methylbutanoyl-CoA:[acyl-carrier-protein] transferase (rxn05383_c0), EC 2.3.1.0
   Isovaleryl-CoA + ACP <=> CoA + H+ + isovaleryl-ACP  (cytosol)
   Genes: THAL_RS05470

56. 3-methylbutanoyl-ACP:malonyl-[acyl-carrier-protein] C-acyltransferase (decarboxylating) (rxn05384_c0), EC 2.3.1.0
   Malonyl-acyl-carrierprotein- + isovaleryl-ACP => CO2 + ACP + 5-methyl-3-oxo-hexanoyl-ACP  (cytosol)
   Genes: THAL_RS00475 and THAL_RS04575

57. 5-methyl-3-oxo-hexanoyl-ACP:NADP+ oxidoreductase (rxn05385_c0), EC 1.1.1.0
   NADPH + H+ + 5-methyl-3-oxo-hexanoyl-ACP <=> NADP + 5-methyl-3-hydroxy-hexanoyl-ACP  (cytosol)
   Genes: THAL_RS03265

58. 5-methyl-3-hydroxy-hexanoyl-ACP hydro-lyase (rxn05386_c0), EC 4.2.1.0
   5-methyl-3-hydroxy-hexanoyl-ACP => H2O + 5-methyl-trans-hex-2-enoyl-ACP  (cytosol)

59. 5-methyl-trans-hex-2-enoyl-ACP:NAD+ oxidoreductase (A-specific) (rxn05439_c0), EC 1.3.1.0
   NADH + H+ + 5-methyl-trans-hex-2-enoyl-ACP => NAD + 5-methyl-hexanoyl-ACP  (cytosol)
   Genes: THAL_RS02680

60. 5-methyl-hexanoyl-ACP:malonyl-[acyl-carrier-protein] C-acyltransferase (decarboxylating) (rxn05388_c0), EC 2.3.1.0
   Malonyl-acyl-carrierprotein- + 5-methyl-hexanoyl-ACP => CO2 + ACP + 7-methyl-3-oxo-octanoyl-ACP  (cytosol)
   Genes: THAL_RS00475 and THAL_RS04575

61. 7-methyl-3-oxo-octanoyl-ACP:NADP+ oxidoreductase (rxn05389_c0), EC 1.1.1.0
   NADPH + H+ + 7-methyl-3-oxo-octanoyl-ACP <=> NADP + 7-methyl-3-hydroxy-octanoyl-ACP  (cytosol)
   Genes: THAL_RS03265

62. 7-methyl-3-hydroxy-octanoyl-ACP hydro-lyase (rxn05390_c0), EC 4.2.1.0
   7-methyl-3-hydroxy-octanoyl-ACP => H2O + 7-methyl-trans-oct-2-enoyl-ACP  (cytosol)

63. 7-methyl-trans-oct-2-enoyl-ACP:NAD+ oxidoreductase (A-specific) (rxn05440_c0), EC 1.3.1.0
   NADH + H+ + 7-methyl-trans-oct-2-enoyl-ACP => NAD + 7-methyl-octanoyl-ACP  (cytosol)
   Genes: THAL_RS02680

64. 7-methyl-octanoyl-ACP:malonyl-[acyl-carrier-protein] C-acyltransferase (decarboxylating) (rxn05392_c0), EC 2.3.1.0
   Malonyl-acyl-carrierprotein- + 7-methyl-octanoyl-ACP => CO2 + ACP + 9-methyl-3-oxo-decanoyl-ACP  (cytosol)
   Genes: THAL_RS00475 and THAL_RS04575

65. 9-methyl-3-oxo-decanoyl-ACP:NADP+ oxidoreductase (rxn05393_c0), EC 1.1.1.0
   NADPH + H+ + 9-methyl-3-oxo-decanoyl-ACP <=> NADP + 9-methyl-3-hydroxy-decanoyl-ACP  (cytosol)
   Genes: THAL_RS03265

66. 9-methyl-3-hydroxy-decanoyl-ACP hydro-lyase (rxn05394_c0), EC 4.2.1.0
   9-methyl-3-hydroxy-decanoyl-ACP => H2O + 9-methyl-trans-dec-2-enoyl-ACP  (cytosol)

67. 9-methyl-trans-dec-2-enoyl-ACP:NAD+ oxidoreductase (A-specific) (rxn05441_c0), EC 1.3.1.0
   NADH + H+ + 9-methyl-trans-dec-2-enoyl-ACP => NAD + 9-methyl-decanoyl-ACP  (cytosol)
   Genes: THAL_RS02680

68. 9-methyl-decanoyl-ACP:malonyl-[acyl-carrier-protein] C-acyltransferase (decarboxylating) (rxn05396_c0), EC 2.3.1.0
   Malonyl-acyl-carrierprotein- + 9-methyl-decanoyl-ACP => CO2 + ACP + 11-methyl-3-oxo-dodecanoyl-ACP  (cytosol)
   Genes: THAL_RS00475 and THAL_RS04575

69. 11-methyl-3-oxo-dodecanoyl-ACP:NADP+ oxidoreductase (rxn05397_c0), EC 1.1.1.0
   NADPH + H+ + 11-methyl-3-oxo-dodecanoyl-ACP <=> NADP + 11-methyl-3-hydroxy-dodecanoyl-ACP  (cytosol)
   Genes: THAL_RS03265

70. 11-methyl-3-hydroxy-dodecanoyl-ACP hydro-lyase (rxn05398_c0), EC 4.2.1.0
   11-methyl-3-hydroxy-dodecanoyl-ACP => H2O + 11-methyl-trans-dodec-2-enoyl-ACP  (cytosol)

71. 11-methyl-trans-dodec-2-enoyl-ACP:NAD+ oxidoreductase (A-specific) (rxn05442_c0), EC 1.3.1.0
   NADH + H+ + 11-methyl-trans-dodec-2-enoyl-ACP => NAD + 11-methyl-dodecanoyl-ACP  (cytosol)
   Genes: THAL_RS02680

72. 11-methyl-dodecanoyl-ACP:malonyl-[acyl-carrier-protein] C-acyltransferase (decarboxylating) (rxn05400_c0), EC 2.3.1.0
   Malonyl-acyl-carrierprotein- + 11-methyl-dodecanoyl-ACP => CO2 + ACP + 13-methyl-3-oxo-tetra-decanoyl-ACP  (cytosol)
   Genes: THAL_RS00475 and THAL_RS04575

73. 13-methyl-3-oxo-tetra-decanoyl-ACP:NADP+ oxidoreductase (rxn05401_c0), EC 1.1.1.0
   NADPH + H+ + 13-methyl-3-oxo-tetra-decanoyl-ACP <=> NADP + 13-methyl-3-hydroxy-tetra-decanoyl-ACP  (cytosol)
   Genes: THAL_RS03265

74. 13-methyl-3-hydroxy-tetra-decanoyl-ACP hydro-lyase (rxn05402_c0), EC 4.2.1.0
   13-methyl-3-hydroxy-tetra-decanoyl-ACP => H2O + 13-methyl-trans-tetra-dec-2-enoyl-ACP  (cytosol)

75. 13-methyl-trans-tetra-dec-2-enoyl-ACP:NAD+ oxidoreductase (A-specific) (rxn05443_c0), EC 1.3.1.0
   NADH + H+ + 13-methyl-trans-tetra-dec-2-enoyl-ACP => NAD + 13-methyl-tetra-decanoyl-ACP  (cytosol)
   Genes: THAL_RS02680

76. 13-methyl-tetra-decanoyl-ACP:malonyl-[acyl-carrier-protein] C-acyltransferase (decarboxylating) (rxn05404_c0), EC 2.3.1.0
   Malonyl-acyl-carrierprotein- + 13-methyl-tetra-decanoyl-ACP => CO2 + ACP + 15-methyl-3-oxo-hexa-decanoyl-ACP  (cytosol)
   Genes: THAL_RS00475 and THAL_RS04575

77. 15-methyl-3-oxo-hexa-decanoyl-ACP:NADP+ oxidoreductase (rxn05405_c0), EC 1.1.1.0
   NADPH + H+ + 15-methyl-3-oxo-hexa-decanoyl-ACP <=> NADP + 15-methyl-3-hydroxy-hexa-decanoyl-ACP  (cytosol)
   Genes: THAL_RS03265

78. 15-methyl-3-hydroxy-hexa-decanoyl-ACP hydro-lyase (rxn05406_c0), EC 4.2.1.0
   15-methyl-3-hydroxy-hexa-decanoyl-ACP => H2O + 15-methyl-trans-hexa-dec-2-enoyl-ACP  (cytosol)

79. 15-methyl-trans-hexa-dec-2-enoyl-ACP:NAD+ oxidoreductase (A-specific) (rxn05444_c0), EC 1.3.1.0
   NADH + H+ + 15-methyl-trans-hexa-dec-2-enoyl-ACP => NAD + 15-methyl-hexa-decanoyl-ACP  (cytosol)
   Genes: THAL_RS02680

80. 4-methyl-3-oxo-pentanoyl-ACP:NADP+ oxidoreductase (rxn05410_c0), EC 1.1.1.0
   NADPH + H+ + 4-methyl-3-oxo-pentanoyl-ACP <=> NADP + 4-methyl-3-hydroxy-pentanoyl-ACP  (cytosol)
   Genes: THAL_RS03265

81. 4-methyl-3-oxo-hexanoyl-ACP:NADP+ oxidoreductase (rxn05360_c0), EC 1.1.1.0
   NADPH + H+ + 4-methyl-3-oxo-hexanoyl-ACP <=> NADP + 4-methyl-3-hydroxy-hexanoyl-ACP  (cytosol)
   Genes: THAL_RS03265

82. 4-methyl-3-hydroxy-hexanoyl-ACP hydro-lyase (rxn05361_c0), EC 4.2.1.0
   4-methyl-3-hydroxy-hexanoyl-ACP => H2O + 4-methyl-trans-hex-2-enoyl-ACP  (cytosol)

83. 4-methyl-trans-hex-2-enoyl-ACP:NAD+ oxidoreductase (A-specific) (rxn05433_c0), EC 1.3.1.0
   NADH + H+ + 4-methyl-trans-hex-2-enoyl-ACP => NAD + 4-methyl-hexanoyl-ACP  (cytosol)
   Genes: THAL_RS02680

84. 4-methyl-hexanoyl-ACP:malonyl-[acyl-carrier-protein] C-acyltransferase (decarboxylating) (rxn05363_c0), EC 2.3.1.0
   Malonyl-acyl-carrierprotein- + 4-methyl-hexanoyl-ACP => CO2 + ACP + 6-methyl-3-oxo-octanoyl-ACP  (cytosol)
   Genes: THAL_RS00475 and THAL_RS04575

85. 6-methyl-3-oxo-octanoyl-ACP:NADP+ oxidoreductase (rxn05364_c0), EC 1.1.1.0
   NADPH + H+ + 6-methyl-3-oxo-octanoyl-ACP <=> NADP + 6-methyl-3-hydroxy-octanoyl-ACP  (cytosol)
   Genes: THAL_RS03265

86. 6-methyl-3-hydroxy-octanoyl-ACP hydro-lyase (rxn05365_c0), EC 4.2.1.0
   6-methyl-3-hydroxy-octanoyl-ACP => H2O + 6-methyl-trans-oct-2-enoyl-ACP  (cytosol)

87. 6-methyl-trans-oct-2-enoyl-ACP:NAD+ oxidoreductase (A-specific) (rxn05434_c0), EC 1.3.1.0
   NADH + H+ + 6-methyl-trans-oct-2-enoyl-ACP => NAD + 6-methyl-octanoyl-ACP  (cytosol)
   Genes: THAL_RS02680

88. 6-methyl-octanoyl-ACP:malonyl-[acyl-carrier-protein] C-acyltransferase (decarboxylating) (rxn05367_c0), EC 2.3.1.0
   Malonyl-acyl-carrierprotein- + 6-methyl-octanoyl-ACP => CO2 + ACP + 8-methyl-3-oxo-decanoyl-ACP  (cytosol)
   Genes: THAL_RS00475 and THAL_RS04575